Nucleotide metabolism - Streptomyces sp. 4F
KEGG pathway strf01232
Organism: Streptomyces sp. 4F (Prokaryotes > Bacteria > Actinomycetota > Streptomyces)
Genes are placed on KEGG's reference pathway by orthology. The organism may not use every step.
Class: Pathway map

Deoxyribonucleotide biosynthesis, ADP/GDP/CDP/UDP => dATP/dGTP/dCTP/dUTP (module M00053, complete in this genome):
Step 1: ADP => dADP. dADP + Thioredoxin disulfide + H2O <=> Thioredoxin + ADP (R02017, EC 1.17.4.1). Catalysed by ribonucleoside-diphosphate reductase alpha chain: ASR50_23845, ASR50_26240; ribonucleoside-diphosphate reductase beta chain: ASR50_23840.
Step 2: dADP <=> dATP. ATP + dADP <=> ADP + dATP (R01137, EC 2.7.4.6). Catalysed by nucleoside-diphosphate kinase: ASR50_12605.
Step 3: New starting compound: GDP => dGDP. dGDP + Thioredoxin disulfide + H2O <=> GDP + Thioredoxin (R02019, EC 1.17.4.1). Catalysed by ribonucleoside-diphosphate reductase alpha chain: ASR50_23845, ASR50_26240; ribonucleoside-diphosphate reductase beta chain: ASR50_23840.
Step 4: dGDP <=> dGTP. ATP + dGDP <=> ADP + dGTP (R01857, EC 2.7.4.6). Catalysed by nucleoside-diphosphate kinase: ASR50_12605.
Step 5: New starting compound: CDP => dCDP. dCDP + Thioredoxin disulfide + H2O <=> Thioredoxin + CDP (R02024, EC 1.17.4.1). Catalysed by ribonucleoside-diphosphate reductase alpha chain: ASR50_23845, ASR50_26240; ribonucleoside-diphosphate reductase beta chain: ASR50_23840.
Step 6: dCDP <=> dCTP. ATP + dCDP <=> ADP + dCTP (R02326, EC 2.7.4.6). Catalysed by nucleoside-diphosphate kinase: ASR50_12605.
Step 7: New starting compound: UDP <=> dUDP. dUDP + Thioredoxin disulfide + H2O <=> Thioredoxin + UDP (R02018, EC 1.17.4.1). Catalysed by ribonucleoside-diphosphate reductase alpha chain: ASR50_23845, ASR50_26240; ribonucleoside-diphosphate reductase beta chain: ASR50_23840.
Step 8: dUDP <=> dUTP. ATP + dUDP <=> ADP + dUTP (R02331, EC 2.7.4.6). Catalysed by nucleoside-diphosphate kinase: ASR50_12605.

Pyrimidine deoxyribonucleotide biosynthesis, UDP => dTTP (module M00938, complete in this genome):
Step 1: UDP <=> dUDP. Reaction R02018 (ASR50_23845, ASR50_26240, ASR50_23840), as in step 7 of module M00053.
Step 2: dUDP <=> dUTP. Reaction R02331 (ASR50_12605), as in step 8 of module M00053.
Step 3: dUTP => dUMP. dUTP + H2O <=> dUMP + Diphosphate (R02100, EC 3.6.1.23). Catalysed by dUTP diphosphatase: ASR50_26540.
Step 4: dUMP => dTMP. 5,10-Methylenetetrahydrofolate + dUMP + NADPH + H+ <=> Tetrahydrofolate + dTMP + NADP+ (R06613, EC 2.1.1.148). Catalysed by thymidylate synthase (FAD): ASR50_25965.
Step 5: dTMP => dTDP. ATP + dTMP <=> ADP + dTDP (R02094, EC 2.7.4.9). Catalysed by dTMP kinase: ASR50_15050.
Step 6: dTDP <=> dTTP. ATP + dTDP <=> ADP + dTTP (R02093, EC 2.7.4.6). Catalysed by nucleoside-diphosphate kinase: ASR50_12605.

Guanine ribonucleotide biosynthesis, IMP => GDP,GTP (module M00050, complete in this genome):
Step 1: IMP => Xanthosine 5'-phosphate. IMP + NAD+ + H2O <=> Xanthosine 5'-phosphate + NADH + H+ (R01130, EC 1.1.1.205). Catalysed by IMP dehydrogenase: ASR50_21810, ASR50_21815.
Step 2: Xanthosine 5'-phosphate => GMP. ATP + Xanthosine 5'-phosphate + Ammonia <=> AMP + Diphosphate + GMP (R01230, EC 6.3.5.2). Catalysed by GMP synthase (glutamine-hydrolysing): guaA (ASR50_21875). Alternatively: ATP + Xanthosine 5'-phosphate + L-Glutamine + H2O <=> AMP + Diphosphate + GMP + L-Glutamate (R01231, EC 6.3.5.2). Catalysed by GMP synthase (glutamine-hydrolysing): guaA.
Step 3: GMP <=> GDP. ATP + GMP <=> ADP + GDP (R00332, EC 2.7.4.8). Catalysed by guanylate kinase: ASR50_06980.
Step 4: GDP <=> GTP. ATP + GDP <=> ADP + GTP (R00330, EC 2.7.4.6). Catalysed by nucleoside-diphosphate kinase: ASR50_12605.

Pyrimidine ribonucleotide biosynthesis, UMP => UDP/UTP,CDP/CTP (module M00052, complete in this genome):
Step 1: UMP <=> UDP. ATP + UMP <=> ADP + UDP (R00158, EC 2.7.4.22). Catalysed by uridylate kinase: ASR50_25480.
Step 2: UDP <=> UTP. ATP + UDP <=> ADP + UTP (R00156, EC 2.7.4.6). Catalysed by nucleoside-diphosphate kinase: ASR50_12605.
Step 3: UTP => CTP. ATP + UTP + Ammonia <=> ADP + Orthophosphate + CTP (R00571, EC 6.3.4.2). Catalysed by CTP synthase: ASR50_08560. Alternatively: ATP + UTP + L-Glutamine + H2O <=> ADP + Orthophosphate + CTP + L-Glutamate (R00573, EC 6.3.4.2). Catalysed by CTP synthase: ASR50_08560.
Step 4: CTP <=> CDP. ATP + CDP <=> ADP + CTP (R00570, EC 2.7.4.6). Catalysed by nucleoside-diphosphate kinase: ASR50_12605.

Adenine ribonucleotide degradation, AMP => Urate (module M00958, complete in this genome):
Step 1: AMP => IMP. Reaction R00181. No gene is listed for this step.
Step 2: IMP => Inosine. IMP + H2O <=> Inosine + Orthophosphate (R01126, EC 3.1.3.5). Catalysed by 5'-nucleotidase: ASR50_18025; 5'-nucleotidase: ASR50_13805.
Step 3: From the substrate of step 1: AMP => Adenosine. AMP + H2O <=> Adenosine + Orthophosphate (R00183, EC 3.1.3.5). Catalysed by 5'-nucleotidase: ASR50_18025; 5'-nucleotidase: ASR50_13805.
Step 4: Adenosine => Inosine. Adenosine + H2O <=> Inosine + Ammonia (R01560, EC 3.5.4.4). Catalysed by adenosine deaminase: ASR50_04525, ASR50_21235, ASR50_22465; purine-nucleoside/S-methyl-5'-thioadenosine phosphorylase / adenosine deaminase: ASR50_10155.
Step 5: Inosine <=> Hypoxanthine. Inosine + Orthophosphate <=> Hypoxanthine + alpha-D-Ribose 1-phosphate (R01863, EC 2.4.2.1). Catalysed by purine-nucleoside phosphorylase: ASR50_22540; purine-nucleoside/S-methyl-5'-thioadenosine phosphorylase / adenosine deaminase: ASR50_10155.
Step 6: Hypoxanthine => Xanthine. Hypoxanthine + NAD+ + H2O <=> Xanthine + NADH + H+ (R01768, EC 1.17.1.4). Catalysed by xanthine dehydrogenase YagR molybdenum-binding subunit: ASR50_32120; xanthine dehydrogenase YagS FAD-binding subunit: ASR50_32115; xanthine dehydrogenase YagT iron-sulfur-binding subunit: ASR50_32110.
Step 7: Xanthine => Urate. Xanthine + NAD+ + H2O <=> Urate + NADH + H+ (R02103, EC 1.17.1.4). Catalysed by xanthine dehydrogenase YagR molybdenum-binding subunit: ASR50_32120; xanthine dehydrogenase YagS FAD-binding subunit: ASR50_32115; xanthine dehydrogenase YagT iron-sulfur-binding subunit: ASR50_32110.

Adenine ribonucleotide biosynthesis, IMP => ADP,ATP (module M00049, complete in this genome):
Step 1: IMP => N6-(1,2-Dicarboxyethyl)-AMP. GTP + IMP + L-Aspartate <=> GDP + Orthophosphate + N6-(1,2-Dicarboxyethyl)-AMP (R01135, EC 6.3.4.4). Catalysed by adenylosuccinate synthase: ASR50_15435.
Step 2: N6-(1,2-Dicarboxyethyl)-AMP => AMP. N6-(1,2-Dicarboxyethyl)-AMP <=> Fumarate + AMP (R01083, EC 4.3.2.2). Catalysed by adenylosuccinate lyase: ASR50_06080.
Step 3: AMP <=> ADP. ATP + AMP <=> 2 ADP (R00127, EC 2.7.4.3). Catalysed by adenylate kinase: ASR50_21540.
Step 4: ADP <=> ATP. ATP + NDP <=> ADP + Nucleoside triphosphate (R00331, EC 2.7.4.6). Catalysed by nucleoside-diphosphate kinase: ASR50_12605.

Guanine ribonucleotide degradation, GMP => Urate (module M00959, partly present):
Step 1: GMP => Guanosine. GMP + H2O <=> Guanosine + Orthophosphate (R01227, EC 3.1.3.5). Catalysed by 5'-nucleotidase: ASR50_18025; 5'-nucleotidase: ASR50_13805.
Step 2: Guanosine <=> Guanine. Guanosine + Orthophosphate <=> Guanine + alpha-D-Ribose 1-phosphate (R02147, EC 2.4.2.1). Catalysed by purine-nucleoside phosphorylase: ASR50_22540; purine-nucleoside/S-methyl-5'-thioadenosine phosphorylase / adenosine deaminase: ASR50_10155.
Step 3: Guanine => Xanthine. Reaction R01676. No gene is listed for this step.
Step 4: Xanthine => Urate. Reaction R02103 (ASR50_32120, ASR50_32115, ASR50_32110), as in step 7 of module M00958.

Further reactions:
* Adenine <=> AMP. AMP + Diphosphate <=> Adenine + 5-Phospho-alpha-D-ribose 1-diphosphate (R00190, EC 2.4.2.7). Catalysed by adenine phosphoribosyltransferase: ASR50_07145.
* Hypoxanthine => IMP. IMP + Diphosphate <=> Hypoxanthine + 5-Phospho-alpha-D-ribose 1-diphosphate (R01132, EC 2.4.2.8). Catalysed by hypoxanthine phosphoribosyltransferase: ASR50_14890.
* GMP => IMP. IMP + Ammonia + NADP+ <=> GMP + NADPH + H+ (R01134, EC 1.7.1.7). Catalysed by GMP reductase: ASR50_06920.
* dGTP => Deoxyguanosine. dGTP + H2O <=> Deoxyguanosine + Triphosphate (R01856, EC 3.1.5.1). Catalysed by dGTPase: ASR50_11950.
* dGMP => Deoxyguanosine. dGMP + H2O <=> Deoxyguanosine + Orthophosphate (R01968, EC 3.1.3.5). Catalysed by 5'-nucleotidase: ASR50_18025; 5'-nucleotidase: ASR50_13805.
* Deoxyguanosine <=> Guanine. Deoxyguanosine + Orthophosphate <=> Guanine + 2-Deoxy-D-ribose 1-phosphate (R01969, EC 2.4.2.1). Catalysed by purine-nucleoside phosphorylase: ASR50_22540.
* Guanine => GMP. GMP + Diphosphate <=> Guanine + 5-Phospho-alpha-D-ribose 1-diphosphate (R01229, EC 2.4.2.8). Catalysed by hypoxanthine phosphoribosyltransferase: ASR50_14890.
* dGMP <=> dGDP. ATP + dGMP <=> ADP + dGDP (R02090, EC 2.7.4.8). Catalysed by guanylate kinase: ASR50_06980.
* Cytosine => Uracil. Cytosine + H2O <=> Uracil + Ammonia (R00974, EC 3.5.4.1). Catalysed by cytosine/creatinine deaminase: ASR50_21195; cytosine/creatinine deaminase: ASR50_20575.
* Uracil => UMP. UMP + Diphosphate <=> Uracil + 5-Phospho-alpha-D-ribose 1-diphosphate (R00966, EC 2.4.2.9). Catalysed by uracil phosphoribosyltransferase: ASR50_17515; pyrimidine operon attenuation protein / uracil phosphoribosyltransferase: ASR50_07025.
* UMP => Uridine. UMP + H2O <=> Uridine + Orthophosphate (R00963, EC 3.1.3.5). Catalysed by 5'-nucleotidase: ASR50_18025; 5'-nucleotidase: ASR50_13805.
* Uridine => UMP. ATP + Uridine <=> ADP + UMP (R00964, EC 2.7.1.48). Catalysed by uridine kinase: ASR50_22505.
* Uridine => UMP. GTP + Uridine <=> GDP + UMP (R00968, EC 2.7.1.48). Catalysed by uridine kinase: ASR50_22505.
* CMP => Cytidine. CMP + H2O <=> Cytidine + Orthophosphate (R00511, EC 3.1.3.5). Catalysed by 5'-nucleotidase: ASR50_18025; 5'-nucleotidase: ASR50_13805.
* Cytidine => CMP. ATP + Cytidine <=> ADP + CMP (R00513, EC 2.7.1.48). Catalysed by uridine kinase: ASR50_22505.
* CMP <=> CDP. ATP + CMP <=> ADP + CDP (R00512, EC 2.7.4.25). Catalysed by CMP/dCMP kinase: ASR50_08485.
* Cytidine => CMP. GTP + Cytidine <=> GDP + CMP (R00517, EC 2.7.1.48). Catalysed by uridine kinase: ASR50_22505.
* Cytidine => Uridine. Cytidine + H2O <=> Uridine + Ammonia (R01878, EC 3.5.4.5). Catalysed by cytidine deaminase: ASR50_22425, ASR50_33465.
* dUMP => dUDP. ATP + dUMP <=> ADP + dUDP (R02098, EC 2.7.4.9). Catalysed by dTMP kinase: ASR50_15050.
* dUMP => Deoxyuridine. dUMP + H2O <=> Deoxyuridine + Orthophosphate (R02102, EC 3.1.3.5). Catalysed by 5'-nucleotidase: ASR50_18025; 5'-nucleotidase: ASR50_13805.
* Deoxyuridine => dUMP. ATP + Deoxyuridine <=> ADP + dUMP (R02099, EC 2.7.1.21). Catalysed by thymidine kinase: ASR50_26420.
* dCMP => Deoxycytidine. dCMP + H2O <=> Deoxycytidine + Orthophosphate (R01664, EC 3.1.3.5). Catalysed by 5'-nucleotidase: ASR50_18025; 5'-nucleotidase: ASR50_13805.
* dCMP <=> dCDP. ATP + dCMP <=> ADP + dCDP (R01665, EC 2.7.4.25). Catalysed by CMP/dCMP kinase: ASR50_08485.
* Deoxycytidine => Deoxyuridine. Deoxycytidine + H2O <=> Deoxyuridine + Ammonia (R02485, EC 3.5.4.5). Catalysed by cytidine deaminase: ASR50_22425, ASR50_33465.
* dCTP => dUTP. dCTP + H2O <=> dUTP + Ammonia (R02325, EC 3.5.4.13). Catalysed by dCTP deaminase: ASR50_15805.
* dTMP => Thymidine. dTMP + H2O <=> Thymidine + Orthophosphate (R01569, EC 3.1.3.5). Catalysed by 5'-nucleotidase: ASR50_18025; 5'-nucleotidase: ASR50_13805.
* Thymidine => dTMP. ATP + Thymidine <=> ADP + dTMP (R01567, EC 2.7.1.21). Catalysed by thymidine kinase: ASR50_26420.
* Thymidine <=> Thymine. Thymidine + Orthophosphate <=> Thymine + 2-Deoxy-D-ribose 1-phosphate (R01570, EC 2.4.2.4). Catalysed by thymidine phosphorylase: ASR50_22430.
* dTTP => dTMP. dTTP + H2O <=> dTMP + Diphosphate (R11323, EC 3.6.1.-). Catalysed by nucleoside triphosphate pyrophosphatase: ASR50_22570.
* Adenosine <=> AMP. ATP + Adenosine <=> ADP + AMP (R00185, EC 2.7.1.20). Catalysed by adenosine kinase: ASR50_10520.
* Adenosine <=> Adenine. Adenosine + Orthophosphate <=> Adenine + alpha-D-Ribose 1-phosphate (R01561, EC 2.4.2.1). Catalysed by purine-nucleoside phosphorylase: ASR50_22540; purine-nucleoside/S-methyl-5'-thioadenosine phosphorylase / adenosine deaminase: ASR50_10155.
* Xanthine => Xanthosine 5'-phosphate. Xanthosine 5'-phosphate + Diphosphate <=> Xanthine + 5-Phospho-alpha-D-ribose 1-diphosphate (R02142, EC 2.4.2.8). Catalysed by hypoxanthine phosphoribosyltransferase: ASR50_14890.
* Xanthosine 5'-phosphate => Xanthosine. Xanthosine 5'-phosphate + H2O <=> Xanthosine + Orthophosphate (R02719, EC 3.1.3.5). Catalysed by 5'-nucleotidase: ASR50_18025; 5'-nucleotidase: ASR50_13805.
* Xanthosine <=> Xanthine. Xanthosine + Orthophosphate <=> Xanthine + alpha-D-Ribose 1-phosphate (R02297, EC 2.4.2.1). Catalysed by purine-nucleoside phosphorylase: ASR50_22540.
* UTP => UMP. UTP + H2O <=> UMP + Diphosphate (R00662, EC 3.6.1.-). Catalysed by nucleoside triphosphate pyrophosphatase: ASR50_22570.
* CTP => CMP. CTP + H2O <=> CMP + Diphosphate (R00515, EC 3.6.1.-). Catalysed by nucleoside triphosphate pyrophosphatase: ASR50_22570.
* XTP => Xanthosine 5'-phosphate. XTP + H2O <=> Xanthosine 5'-phosphate + Diphosphate (R02720, EC 3.6.1.66). Catalysed by XTP/dITP diphosphohydrolase: ASR50_14040.
* dIDP <=> dITP. ATP + dIDP <=> ADP + dITP (R03530, EC 2.7.4.6). Catalysed by nucleoside-diphosphate kinase: ASR50_12605.
* dITP => 2'-Deoxyinosine 5'-phosphate. dITP + H2O <=> 2'-Deoxyinosine 5'-phosphate + Diphosphate (R03531, EC 3.6.1.66). Catalysed by XTP/dITP diphosphohydrolase: ASR50_14040.
* 2'-Deoxyinosine 5'-phosphate => Deoxyinosine. 2'-Deoxyinosine 5'-phosphate + H2O <=> Deoxyinosine + Orthophosphate (R12958, EC 3.1.3.5). Catalysed by 5'-nucleotidase: ASR50_18025; 5'-nucleotidase: ASR50_13805.
* Deoxyinosine <=> Hypoxanthine. Deoxyinosine + Orthophosphate <=> Hypoxanthine + 2-Deoxy-D-ribose 1-phosphate (R02748, EC 2.4.2.1). Catalysed by purine-nucleoside phosphorylase: ASR50_22540.
* IDP <=> ITP. ATP + IDP <=> ADP + ITP (R00722, EC 2.7.4.6). Catalysed by nucleoside-diphosphate kinase: ASR50_12605.
* dAMP <=> dADP. ATP + dAMP <=> ADP + dADP (R01547, EC 2.7.4.3). Catalysed by adenylate kinase: ASR50_21540.
* dAMP => Deoxyadenosine. dAMP + H2O <=> Deoxyadenosine + Orthophosphate (R02088, EC 3.1.3.5). Catalysed by 5'-nucleotidase: ASR50_18025; 5'-nucleotidase: ASR50_13805.
* Deoxyadenosine => Deoxyinosine. Deoxyadenosine + H2O <=> Deoxyinosine + Ammonia (R02556, EC 3.5.4.4). Catalysed by adenosine deaminase: ASR50_04525, ASR50_21235, ASR50_22465.
* Deoxyadenosine <=> Adenine. Deoxyadenosine + Orthophosphate <=> Adenine + 2-Deoxy-D-ribose 1-phosphate (R02557, EC 2.4.2.1). Catalysed by purine-nucleoside phosphorylase: ASR50_22540.

Modules complete in this genome:
* Adenine ribonucleotide biosynthesis, IMP => ADP,ATP (M00049)
* Guanine ribonucleotide biosynthesis, IMP => GDP,GTP (M00050)
* Pyrimidine ribonucleotide biosynthesis, UMP => UDP/UTP,CDP/CTP (M00052)
* Deoxyribonucleotide biosynthesis, ADP/GDP/CDP/UDP => dATP/dGTP/dCTP/dUTP (M00053)
* Pyrimidine deoxyribonucleotide biosynthesis, UDP => dTTP (M00938)
* Adenine ribonucleotide degradation, AMP => Urate (M00958)
